Transport, Outer Membrane in an organism or community that the file does not name
Subsystem of AA7 (Toepfer-Lab/C7-maize-syncom), a genome-scale metabolic model of an organism or community that the file does not name. It holds 92 reactions and 35 genes.
The model file names no subsystems; reactions are grouped by the subsystem or pathway that their identifiers have in BiGG, VMH, KEGG or MetaCyc, so a group may be only a fragment of its pathway.

1. 2 5 diketo D gluconate transport via diffusion  extracellular to periplasm
   2,5-diketo-D-gluconate [extracellular space] ⇌ 2,5-diketo-D-gluconate [periplasm]

2. 3-methylbutanoic acid transport via diffusion (extracellular to periplasm)
   3-Methylbutanoic acid [extracellular space] ⇌ 3-Methylbutanoic acid [periplasm]
   Genes: WP_079226803.1 or WP_079229008.1

3. 3OXOADPt LPAREN ex RPAREN
   3-Oxoadipate [extracellular space] ⇌ 3-Oxoadipate [periplasm]

4. Protocatechuate outher membrane transport
   3,4-Dihydroxybenzoate [extracellular space] ⇌ 3,4-Dihydroxybenzoate [periplasm]
   Genes: WP_079226699.1

5. 4-hydroxybenzaldehyde transport via diffusion (extracellular to periplasm)
   4-Hydroxybenzaldehyde [extracellular space] ⇌ 4-Hydroxybenzaldehyde [periplasm]
   Genes: WP_079226803.1 or WP_079229008.1

6. 4-Hydroxybenzoate transport (extracellular)
   4-Hydroxybenzoate [extracellular space] ⇌ 4-Hydroxybenzoate [periplasm]
   Genes: WP_079226701.1 or WP_079226803.1 or WP_079229008.1

7. Cis 4 hydroxy L proline transport  extracellular
   Cis 4 Hydroxy D proline [extracellular space] ⇌ Cis 4 Hydroxy D proline [periplasm]

8. Trans 4 hydroxy L proline transport  extracellular
   Trans 4 Hydroxy L proline [extracellular space] ⇌ Trans 4 Hydroxy L proline [periplasm]

9. 6 acetylthiohexanoic acid transport via diffusion  extracellular to periplasm
   6 acetylthiohexanoic acid [extracellular space] → 6 acetylthiohexanoic acid [periplasm]
   Genes: WP_079226895.1

10. Adenosine transport via diffusion (extracellular to periplasm)
   Adenosine [extracellular space] ⇌ Adenosine [periplasm]
   Genes: WP_079229074.1 or WP_079230584.1

11. Ai2 transport, outer membrane
   (2R,4S)-2-methyl-2,3,3,4-tetrahydroxytetrahydrofuran [extracellular space] ⇌ (2R,4S)-2-methyl-2,3,3,4-tetrahydroxytetrahydrofuran [periplasm]

12. L Alaninylhistidine transport via diffusion  extracellular to periplasm
   L alaninylhistidine [extracellular space] ⇌ L alaninylhistidine [periplasm]
   Genes: WP_079229627.1

13. L Alaninylleucine transport via diffusion  extracellular to periplasm
   L alaninylleucine [extracellular space] ⇌ L alaninylleucine [periplasm]
   Genes: WP_079229627.1

14. L Alaninylthreonine transport via diffusion  extracellular to periplasm
   L alaninylthreonine [extracellular space] ⇌ L alaninylthreonine [periplasm]
   Genes: WP_079229627.1

15. L Alaninyltryptophan transport via diffusion  extracellular to periplasm
   L alaninyltryptophan [extracellular space] ⇌ L alaninyltryptophan [periplasm]
   Genes: WP_079229627.1

16. Ampicilin transport  extracellular
   Ampicillin [extracellular space] ⇌ Ampicillin [periplasm]

17. Arsenate transporter (extracellular to periplasm)
   Arsenate [extracellular space] ⇌ Arsenate [periplasm]
   Genes: WP_079226803.1 or WP_079229008.1

18. Beta alanyl L alanine transport via diffusion  extracellular to periplasm
   Beta alanylL alanine [extracellular space] ⇌ Beta alanylL alanine [periplasm]
   Genes: WP_079229627.1

19. Beta alanyl beta alanine transport via diffusion  extracellular to periplasm
   Beta alanyl beta alanine [extracellular space] ⇌ Beta alanyl beta alanine [periplasm]
   Genes: WP_079229627.1

20. Beta alanyl L glycine transport via diffusion  extracellular to periplasm
   Beta alanylL glycine [extracellular space] ⇌ Beta alanylL glycine [periplasm]
   Genes: WP_079229627.1

21. L Histidinylglycine transport via diffusion  extracellular to periplasm
   Beta alanylL leucine [extracellular space] ⇌ Beta alanylL leucine [periplasm]
   Genes: WP_079229627.1

22. Beta Alaninamide transport via diffusion  extracellular to periplasm
   Beta Alaninamide [extracellular space] ⇌ Beta Alaninamide [periplasm]
   Genes: WP_079229627.1

23. Benzyl alcohol transport via diffusion (extraorganism to periplasm)
   Benzyl alcohol [periplasm] ⇌ Benzyl alcohol [extracellular space]
   Genes: WP_079226803.1 or WP_079229008.1

24. Benzoate transport via diffusion (extracellular to periplasm)
   Benzoate [extracellular space] ⇌ Benzoate [periplasm]
   Genes: WP_079226803.1 or WP_079228242.1 or WP_079229008.1

25. L Carnosine transport via diffusion  extracellular to periplasm
   L-Carnosine [extracellular space] ⇌ L-Carnosine [periplasm]
   Genes: WP_079229627.1

26. CHOLS LPAREN ex RPAREN
   Choline sulfate [extracellular space] ⇌ Choline sulfate [periplasm]

27. Cinnamic acid transport  diffusion  extra organism
   Trans-Cinnamate [extracellular space] ⇌ Trans-Cinnamate [periplasm]

28. Chloramphenicol transport via TolC system
   Chloramphenicol [periplasm] + H+ [periplasm] → Chloramphenicol [extracellular space] + H+ [cytosol]
   Genes: (WP_079226702.1 and WP_079226703.1 and WP_079226704.1) or (WP_079227968.1 and WP_079227969.1 and WP_079229939.1) or (WP_079227969.1 and WP_079228506.1 and WP_079229939.1) or (WP_079229597.1 and WP_079229598.1 and WP_079229599.1)

29. Conyferyl alcohol transport via diffusion  extracellular to periplasm
   Coniferol [extracellular space] ⇌ Coniferol [periplasm]

30. Creatine transport via diffusion  extracellular to periplasm
   Creatine cytosol [extracellular space] ⇌ Creatine cytosol [periplasm]

31. Cromate transport via diffusion (extracellular to periplasm)
   Chromate [extracellular space] ⇌ Chromate [periplasm]
   Genes: WP_079226803.1 or WP_079229008.1

32. Cupper transport via ton system  extracellular
   Copper [extracellular space] + H+ [periplasm] → Copper [periplasm] + H+ [cytosol]
   Genes: WP_027917034.1 and WP_079229878.1 and WP_079230316.1 and WP_079230317.1

33. Fatty acid (dodecanoate) transport via facilitated irreversible diffusion (extracellular to periplasm)
   Dodecanoate (n-C12:0) [extracellular space] → Dodecanoate (n-C12:0) [periplasm]
   Genes: WP_079226895.1

34. D lysine transport via diffusion  extracellular to periplasm
   D-Lysine [extracellular space] ⇌ D-Lysine [periplasm]
   Genes: WP_079229356.1

35. Dimethylglycine transport via diffusion  extracellular to periplasm
   N,N-Dimethylglycine [extracellular space] ⇌ N,N-Dimethylglycine [periplasm]

36. Dimethyl sulfone transport via diffusion  extracellular to periplasm
   Dimethyl sulfone [extracellular space] ⇌ Dimethyl sulfone [periplasm]
   Genes: WP_079230422.1

37. D ornithine transport via diffusion  extracellular to periplasm
   D-Ornithine [extracellular space] ⇌ D-Ornithine [periplasm]

38. D valine transport via diffusion  extracellular to periplasm
   D Valine [extracellular space] ⇌ D Valine [periplasm]

39. Ferric-dicitrate transport via ton system (extracellular)
   Fe(III)dicitrate [extracellular space] + H+ [periplasm] → Fe(III)dicitrate [periplasm] + H+ [cytosol]
   Genes: (WP_008090221.1 and WP_027919953.1 and WP_192858663.1) or (WP_008090221.1 and WP_079227369.1 and WP_079230118.1) or (WP_027917034.1 and WP_079226570.1 and WP_079230316.1 and WP_079230317.1) or (WP_027917034.1 and WP_079229638.1 and WP_079230316.1 and WP_079230317.1)

40. Fe-enterobactin transport via ton system (extracellular)
   Fe-enterobactin [extracellular space] + H+ [periplasm] → Fe-enterobactin [periplasm] + H+ [cytosol]
   Genes: (WP_008090221.1 and WP_027919953.1) or (WP_027919953.1 and WP_161492835.1) or (WP_008090221.1 and WP_079227369.1 and WP_161492835.1) or (WP_027917034.1 and WP_079230316.1 and WP_079230317.1) or (WP_008090221.1 and WP_027919953.1 and WP_079230118.1 and WP_161492835.1) or (WP_008090221.1 and WP_079227369.1 and WP_079230118.1 and WP_161492835.1) or (WP_008090221.1 and WP_079227369.1 and WP_079230118.1 and WP_192858663.1)

41. Ferulate transport via diffusion  extracellular to periplasm
   Ferulate [extracellular space] ⇌ Ferulate [periplasm]

42. Glutarate transport via diffusion  extracellular to periplasm
   Glutarate [extracellular space] ⇌ Glutarate [periplasm]

43. L Glycinylglutamine transport via diffusion  extracellular to periplasm
   L glycinylglutamine [extracellular space] ⇌ L glycinylglutamine [periplasm]
   Genes: WP_079229627.1

44. L Histidinylglycine transport via diffusion  extracellular to periplasm
   L glycinylglutamate [extracellular space] ⇌ L glycinylglutamate [periplasm]
   Genes: WP_079229627.1

45. L Glycinylglycine transport via diffusion  extracellular to periplasm
   Glycylglycine [extracellular space] ⇌ Glycylglycine [periplasm]
   Genes: WP_079229627.1

46. L Glycinylmethionine transport via diffusion  extracellular to periplasm
   L Glycinylmethionine [extracellular space] ⇌ L Glycinylmethionine [periplasm]
   Genes: WP_079229627.1

47. L GlyPhe transport via diffusion  extracellular to periplasm
   Glycylphenylalanine [extracellular space] ⇌ Glycylphenylalanine [periplasm]
   Genes: WP_079229627.1

48. L Glycinylserine transport via diffusion  extracellular to periplasm
   L glycinylserine [extracellular space] ⇌ L glycinylserine [periplasm]
   Genes: WP_079229627.1

49. Guanine transport via diffusion (extracellular to periplasm)
   Guanine [extracellular space] ⇌ Guanine [periplasm]
   Genes: WP_079226803.1 or WP_079229008.1 or WP_079229074.1 or WP_079230584.1

50. S 3 Hydroxyacetylthio acid transport diffusion C40  extracellularperiplasm
   3 Hydroxy 4 acetylthiobutanoic acid [periplasm] ⇌ 3 Hydroxy 4 acetylthiobutanoic acid [extracellular space]

51. Hexadecanoate transport via facilitated irreversible diffusion (extracellular to periplasm)
   Hexadecanoate (n-C16:0) [extracellular space] → Hexadecanoate (n-C16:0) [periplasm]
   Genes: WP_079226895.1

52. Hexadecenoate transport via facilitated irreversible diffusion (extracellular to periplasm)
   Hexadecenoate (n-C16:1) [extracellular space] → Hexadecenoate (n-C16:1) [periplasm]
   Genes: WP_079226895.1

53. L Histidinylglycine transport via diffusion  extracellular to periplasm
   L histidinylglycine [extracellular space] ⇌ L histidinylglycine [periplasm]
   Genes: WP_079229627.1

54. L Histidinylhistidine transport via diffusion  extracellular to periplasm
   L histidinylhistidine [extracellular space] ⇌ L histidinylhistidine [periplasm]
   Genes: WP_079229627.1

55. Heptanoate transport via diffusion  extracellular to periplasm
   Heptanoate [extracellular space] → Heptanoate [periplasm]
   Genes: WP_079226895.1

56. Indole 3 acetate transport  exterior
   Indole 3 acetate [periplasm] ⇌ Indole 3 acetate [extracellular space]

57. Inosine transport via diffusion (extracellular to periplasm)
   Inosine [extracellular space] ⇌ Inosine [periplasm]
   Genes: WP_079229074.1 or WP_079230584.1

58. Leucylleucine transport via diffusion  extracellular to periplasm
   Leucylleucine [extracellular space] ⇌ Leucylleucine [periplasm]
   Genes: WP_079229627.1

59. Linoleic acid  n C182  transport periplasm
   Linoleic acid (all cis C18:2) n-6 [extracellular space] → Linoleic acid (all cis C18:2) n-6 [periplasm]
   Genes: WP_079226895.1

60. Cytosine transport in via diffusion
   5-Methylcytosine [extracellular space] ⇌ 5-Methylcytosine [periplasm]

61. M xylene  outer membrane porin transport
   M-Xylene [extracellular space] ⇌ M-Xylene [periplasm]

62. Nonanoate transport via diffusion  extracellular to periplasm
   Nonanoate [extracellular space] → Nonanoate [periplasm]
   Genes: WP_079226895.1

63. Octadecanoate transport via facilitated irreversible diffusion (extracellular to periplasm)
   Octadecanoate (n-C18:0) [extracellular space] → Octadecanoate (n-C18:0) [periplasm]
   Genes: WP_079226895.1

64. Octadecenoate (n-C18:1) transport via facilitated irreversible diffusion (extracellular to periplasm)
   Octadecenoate (n-C18:1) [extracellular space] → Octadecenoate (n-C18:1) [periplasm]
   Genes: WP_079226895.1

65. Oxalate:Formate antiporter (extracellular to periplasm)
   Oxalate [extracellular space] ⇌ Oxalate [periplasm]
   Genes: WP_079226803.1 or WP_079229008.1

66. Pentasulfonate transport via diffusion  extracellular to periplasm
   Pentanesulfonate [extracellular space] ⇌ Pentanesulfonate [periplasm]
   Genes: WP_079230422.1

67. 1  Phenyldecanoic acid transport via diffusion  extracellular to periplasm
   10 Phenyldecanoic acid [extracellular space] → 10 Phenyldecanoic acid [periplasm]
   Genes: WP_079226895.1

68. 7 Phenylheptanoic acid transport via diffusion  extracellular to periplasm
   7 Phenylheptanoic acid [extracellular space] → 7 Phenylheptanoic acid [periplasm]
   Genes: WP_079226895.1

69. 6 Phenylhexanoic transport via diffusion  extracellular to periplasm
   6 Phenylhexanoic acid [extracellular space] → 6 Phenylhexanoic acid [periplasm]
   Genes: WP_079226895.1

70. 9 Phenylnonanoic acid transport via diffusion  extracellular to periplasm
   9 Phenylnonanoic acid [extracellular space] → 9 Phenylnonanoic acid [periplasm]
   Genes: WP_079226895.1

71. 8 Phenyloctanoic acid transport via diffusion  extracellular to periplasm
   8 Phenyloctanoic acid [extracellular space] → 8 Phenyloctanoic acid [periplasm]
   Genes: WP_079226895.1

72. 5 Phenylvaleric acid transport via diffusion  extracellular to periplasm
   5 phenylvaleric acid [extracellular space] → 5 phenylvaleric acid [periplasm]
   Genes: WP_079226895.1

73. Diphosphate transporter  periplasm
   Diphosphate [extracellular space] ⇌ Diphosphate [periplasm]

74. Pentanoate transport via diffusion (extracellular to periplasm)
   Pentanoate [extracellular space] ⇌ Pentanoate [periplasm]
   Genes: WP_079226803.1 or WP_079229008.1

75. 6E  Octadec 6 enoic acid transport via facilitated irreversible diffusion  extracellular to periplasm
   Petroselaidic acid [extracellular space] → Petroselaidic acid [periplasm]
   Genes: WP_079226895.1

76. P xylene  outer membrane porin transport
   P-methyltoluene [extracellular space] ⇌ P-methyltoluene [periplasm]

77. R 3 Hydroxy acid transport diffusion C40  extracellular to periplasm
   (R)-3-Hydroxybutanoate [periplasm] ⇌ (R)-3-Hydroxybutanoate [extracellular space]

78. R 3 Hydroxyphenyl acid transport diffusion C50  extracellularperiplasm
   3 Hydroxy 5 phenylpentanoic acic [periplasm] ⇌ 3 Hydroxy 5 phenylpentanoic acic [extracellular space]

79. Salmochelin S4 Fe III transport via ton system extracellular
   H+ [periplasm] + Salmochelin-S4-Fe-III [extracellular space] → H+ [cytosol] + Salmochelin-S4-Fe-III [periplasm]
   Genes: (WP_008090221.1 and WP_079227369.1) or (WP_008090221.1 and WP_079227369.1 and WP_079227375.1) or (WP_008090221.1 and WP_079227369.1 and WP_079230118.1) or (WP_008090221.1 and WP_079227369.1 and WP_161492835.1) or (WP_008090221.1 and WP_027919953.1 and WP_079230118.1 and WP_161492835.1) or (WP_008090221.1 and WP_079227369.1 and WP_079227375.1 and WP_079230118.1) or (WP_008090221.1 and WP_079227369.1 and WP_079230118.1 and WP_161492835.1) or (WP_008090221.1 and WP_079227369.1 and WP_079230118.1 and WP_192858663.1)

80. Siroheme ton dependend transport system  extracellular to periplasm
   H+ [periplasm] + Siroheme [extracellular space] → H+ [cytosol] + Siroheme [periplasm]
   Genes: WP_027917034.1 and WP_079229567.1 and WP_079230316.1 and WP_079230317.1

81. Trinitrotoluene transport via diffusion  extracellular to periplasm  irreversible
   2 4 6 Trinitrotoluene [extracellular space] → 2 4 6 Trinitrotoluene [periplasm]

82. Toluene  outer membrane porin transport
   Toluene [extracellular space] ⇌ Toluene [periplasm]
   Genes: WP_079226803.1 or WP_079229008.1

83. Tetradecanoate transport via facilitated irreversible diffusion (extracellular to periplasm)
   Tetradecanoate (n-C14:0) [extracellular space] → Tetradecanoate (n-C14:0) [periplasm]
   Genes: WP_079226895.1

84. Tetradecenoate transport via facilitated irreversible diffusion (extracellular to periplasm)
   Tetradecenoate (n-C14:1) [extracellular space] → Tetradecenoate (n-C14:1) [periplasm]
   Genes: WP_079226895.1

85. Tetracycline transport via TolC system
   H+ [periplasm] + Tetracycline [periplasm] → H+ [cytosol] + Tetracycline [extracellular space]
   Genes: (WP_079226702.1 and WP_079226703.1 and WP_079226704.1) or (WP_079227968.1 and WP_079227969.1 and WP_079229939.1) or (WP_079227969.1 and WP_079228506.1 and WP_079229939.1) or (WP_079229597.1 and WP_079229598.1 and WP_079229599.1)

86. Uridine transport via diffusion (extracellular to periplasm)
   Uridine [extracellular space] ⇌ Uridine [periplasm]
   Genes: WP_079229074.1 or WP_079230584.1

87. Vacenic acid  transport via  extracellular to periplasm
   Vaccenic acid [extracellular space] → Vaccenic acid [periplasm]
   Genes: WP_079226895.1

88. Vanillate transport via diffusion  extracellular to periplasm
   Vanillate [extracellular space] ⇌ Vanillate [periplasm]
   Genes: WP_079226701.1

89. Novobiocin transport via diffusion (extracellular to periplasm)
   Novobiocin [extracellular space] ⇌ Novobiocin [periplasm]
   Genes: none (spontaneous)

90. Novobiocin transport via TolC system
   H+ [periplasm] + Novobiocin [periplasm] → H+ [cytosol] + Novobiocin [extracellular space]
   Genes: (WP_079227968.1 and WP_079227969.1 and WP_079229939.1) or (WP_079227969.1 and WP_079228506.1 and WP_079229939.1)

91. Protoheme transport irreversible out via diffusion (periplasm to extracellular)
   Protoheme [periplasm] → Protoheme [extracellular space]

92. Heme ton dependend transport system  extracellular to periplasm
   H+ [periplasm] + Protoheme [extracellular space] → H+ [cytosol] + Protoheme [periplasm]
   Genes: WP_027917034.1 and WP_079229567.1 and WP_079230316.1 and WP_079230317.1

Genes: WP_079226803.1, WP_079229008.1, WP_079226699.1, WP_079226701.1, WP_079226895.1, WP_079229074.1, WP_079230584.1, WP_079229627.1, WP_079228242.1, WP_079226702.1, WP_079226703.1, WP_079226704.1, WP_079227968.1, WP_079227969.1, WP_079229939.1, WP_079228506.1, WP_079229597.1, WP_079229598.1, WP_079229599.1, WP_027917034.1, WP_079229878.1, WP_079230316.1, WP_079230317.1, WP_079229356.1, WP_079230422.1, WP_008090221.1, WP_027919953.1, WP_192858663.1, WP_079227369.1, WP_079230118.1, WP_079226570.1, WP_079229638.1, WP_161492835.1, WP_079229567.1, WP_079227375.1